Purine metabolism in an organism or community that the file does not name
Subsystem of bin2.mdl (vicru93/Community-scale-metabolic-modelling-in-AD), a genome-scale metabolic model of an organism or community that the file does not name. It holds 55 reactions and 58 genes.
The model file names no subsystems; reactions are grouped by the subsystem or pathway that their identifiers have in BiGG, VMH, KEGG or MetaCyc, so a group may be only a fragment of its pathway.

- H2O + XTP → PPi + 2 H+ + XMP in the cytosol. XTP pyrophosphohydrolase (EC 3.6.1.-, 3.6.1.19, 3.6.1.66), encoded by bin2_IDBA_re-assembly_contigs.fa_assembly.RAST.CDS.2387.
- H2O + XMP → Phosphate + Xanthosine in the cytosol. Xanthosine 5'-phosphate phosphohydrolase (EC 3.1.3.5), encoded by bin2_IDBA_re-assembly_contigs.fa_assembly.RAST.CDS.2142 and bin2_IDBA_re-assembly_contigs.fa_assembly.RAST.CDS.2142_mRNA and bin2_IDBA_re-assembly_contigs.fa_assembly.RAST.CDS.360 and bin2_IDBA_re-assembly_contigs.fa_assembly.RAST.CDS.360_mRNA.
- H2O + Xanthosine ⇌ D-Ribose + XAN in the cytosol. Xanthosine ribohydrolase (EC 3.2.2.1, 3.2.2.8), encoded by bin2_IDBA_re-assembly_contigs.fa_assembly.RAST.CDS.2752 and bin2_IDBA_re-assembly_contigs.fa_assembly.RAST.CDS.2752_mRNA and bin2_IDBA_re-assembly_contigs.fa_assembly.RAST.CDS.2762_mRNA and bin2_IDBA_re-assembly_contigs.fa_assembly.RAST.CDS.2762.
- H2O + Inosine ⇌ D-Ribose + HYXN in the cytosol. Inosine ribohydrolase (EC 3.2.2.1, 3.2.2.2, 3.2.2.8), encoded by bin2_IDBA_re-assembly_contigs.fa_assembly.RAST.CDS.2752 and bin2_IDBA_re-assembly_contigs.fa_assembly.RAST.CDS.2752_mRNA and bin2_IDBA_re-assembly_contigs.fa_assembly.RAST.CDS.2762_mRNA and bin2_IDBA_re-assembly_contigs.fa_assembly.RAST.CDS.2762.
- H2O + Guanosine ⇌ D-Ribose + Guanine in the cytosol. Guanosine ribohydrolase (EC 3.2.2.1, 3.2.2.8), encoded by bin2_IDBA_re-assembly_contigs.fa_assembly.RAST.CDS.2752 and bin2_IDBA_re-assembly_contigs.fa_assembly.RAST.CDS.2752_mRNA and bin2_IDBA_re-assembly_contigs.fa_assembly.RAST.CDS.2762_mRNA and bin2_IDBA_re-assembly_contigs.fa_assembly.RAST.CDS.2762.
- Phosphate + Guanosine ⇌ Guanine + Ribose 1-phosphate in the cytosol. guanosine:phosphate alpha-D-ribosyltransferase (EC 2.4.2.15, 2.4.2.1), encoded by bin2_IDBA_re-assembly_contigs.fa_assembly.RAST.CDS.2763_mRNA and bin2_IDBA_re-assembly_contigs.fa_assembly.RAST.CDS.2763.
- PRPP + Guanine → PPi + H+ + GMP in the cytosol. GMP:diphosphate 5-phospho-alpha-D-ribosyltransferase (EC 2.4.2.7, 2.4.2.8, 2.4.2.22), encoded by bin2_IDBA_re-assembly_contigs.fa_assembly.RAST.CDS.1562_mRNA and bin2_IDBA_re-assembly_contigs.fa_assembly.RAST.CDS.1562.
- H2O + GMP → Phosphate + Guanosine in the cytosol. Guanosine 5'-monophosphate phosphohydrolase (EC 3.1.3.5), encoded by bin2_IDBA_re-assembly_contigs.fa_assembly.RAST.CDS.2142 and bin2_IDBA_re-assembly_contigs.fa_assembly.RAST.CDS.2142_mRNA and bin2_IDBA_re-assembly_contigs.fa_assembly.RAST.CDS.360 and bin2_IDBA_re-assembly_contigs.fa_assembly.RAST.CDS.360_mRNA.
- ATP + H+ + GMP → ADP + GDP in the cytosol. ATP:GMP phosphotransferase (EC 2.7.4.8), no gene assigned.
- Phosphate + Deoxyguanosine ⇌ Guanine + deoxyribose-1-phosphate in the cytosol. Deoxyguanosine:orthophosphate ribosyltransferase (EC 2.4.2.4, 2.4.2.1), encoded by bin2_IDBA_re-assembly_contigs.fa_assembly.RAST.CDS.2763_mRNA and bin2_IDBA_re-assembly_contigs.fa_assembly.RAST.CDS.2763.
- Phosphate + Deoxyadenosine ⇌ Adenine + deoxyribose-1-phosphate in the cytosol. Deoxyadenosine:orthophosphate ribosyltransferase (EC 2.4.2.1), encoded by bin2_IDBA_re-assembly_contigs.fa_assembly.RAST.CDS.2763_mRNA and bin2_IDBA_re-assembly_contigs.fa_assembly.RAST.CDS.2763.
- Phosphate + Adenosine ⇌ Adenine + Ribose 1-phosphate in the cytosol. Adenosine:phosphate alpha-D-ribosyltransferase (EC 2.4.2.1), encoded by bin2_IDBA_re-assembly_contigs.fa_assembly.RAST.CDS.2763_mRNA and bin2_IDBA_re-assembly_contigs.fa_assembly.RAST.CDS.2763.
- ribose-5-phosphate + Adenine → H2O + AMP in the cytosol. AMP phosphoribohydrolase (EC 3.2.2.4), no gene assigned.
- Phosphate + Inosine ⇌ HYXN + Ribose 1-phosphate in the cytosol. inosine:phosphate alpha-D-ribosyltransferase (EC 2.4.2.15, 2.4.2.1), encoded by bin2_IDBA_re-assembly_contigs.fa_assembly.RAST.CDS.2763_mRNA and bin2_IDBA_re-assembly_contigs.fa_assembly.RAST.CDS.2763.
- PRPP + HYXN → PPi + H+ + IMP in the cytosol. IMP:diphosphate phospho-D-ribosyltransferase (EC 2.4.2.8), encoded by bin2_IDBA_re-assembly_contigs.fa_assembly.RAST.CDS.1562_mRNA and bin2_IDBA_re-assembly_contigs.fa_assembly.RAST.CDS.1562.
- GTP + L-Aspartate + IMP → Phosphate + GDP + 2 H+ + Adenylosuccinate in the cytosol. IMP:L-aspartate ligase (GDP-forming) (EC 6.3.4.4), encoded by bin2_IDBA_re-assembly_contigs.fa_assembly.RAST.CDS.1749 and bin2_IDBA_re-assembly_contigs.fa_assembly.RAST.CDS.8 and bin2_IDBA_re-assembly_contigs.fa_assembly.RAST.CDS.1749_mRNA and bin2_IDBA_re-assembly_contigs.fa_assembly.RAST.CDS.8_mRNA.
- Adenylosuccinate ⇌ AMP + Fumarate in the cytosol. N6-(1,2-dicarboxyethyl)AMP AMP-lyase (fumarate-forming) (EC 4.3.2.2), encoded by (bin2_IDBA_re-assembly_contigs.fa_assembly.RAST.CDS.9 and bin2_IDBA_re-assembly_contigs.fa_assembly.RAST.CDS.1750) or (bin2_IDBA_re-assembly_contigs.fa_assembly.RAST.CDS.9 and bin2_IDBA_re-assembly_contigs.fa_assembly.RAST.CDS.1750).
- SAICAR ⇌ H+ + Fumarate + AICAR in the cytosol. 1-(5'-Phosphoribosyl)-5-amino-4-(N-succinocarboxamide)-imidazole AMP-lyase (EC 4.3.2.2), encoded by bin2_IDBA_re-assembly_contigs.fa_assembly.RAST.CDS.9 and bin2_IDBA_re-assembly_contigs.fa_assembly.RAST.CDS.1750.
- 10-Formyltetrahydrofolate + AICAR ⇌ Tetrahydrofolate + FAICAR in the cytosol. 10-Formyltetrahydrofolate:5'-phosphoribosyl-5-amino-4-imidazolecarboxamide formyltransferase (EC 2.1.2.3), encoded by bin2_IDBA_re-assembly_contigs.fa_assembly.RAST.CDS.2698 and bin2_IDBA_re-assembly_contigs.fa_assembly.RAST.CDS.2329.
- 10-Formyltetrahydrofolate + GAR ⇌ H+ + Tetrahydrofolate + N-Formyl-GAR in the cytosol. 10-Formyltetrahydrofolate:5'-phosphoribosylglycinamide formyltransferase (EC 2.1.2.2), encoded by bin2_IDBA_re-assembly_contigs.fa_assembly.RAST.CDS.2330_mRNA and bin2_IDBA_re-assembly_contigs.fa_assembly.RAST.CDS.2330.
- H2O + ATP + L-Glutamine + N-Formyl-GAR → ADP + Phosphate + L-Glutamate + H+ + 5'-Phosphoribosylformylglycinamidine in the cytosol. 5'-Phosphoribosylformylglycinamide:L-glutamine amido-ligase (ADP-forming) (EC 6.3.5.3), encoded by bin2_IDBA_re-assembly_contigs.fa_assembly.RAST.CDS.2808 and bin2_IDBA_re-assembly_contigs.fa_assembly.RAST.CDS.2406.
- ATP + 5'-Phosphoribosylformylglycinamidine → ADP + Phosphate + H+ + AIR in the cytosol. 2-(Formamido)-N1-(5-phosphoribosyl)acetamidine cyclo-ligase (ADP-forming) (EC 6.3.3.1), encoded by bin2_IDBA_re-assembly_contigs.fa_assembly.RAST.CDS.2331 and bin2_IDBA_re-assembly_contigs.fa_assembly.RAST.CDS.2331_mRNA.
- H2O + IMP ⇌ FAICAR in the cytosol. IMP 1,2-hydrolase (decyclizing) (EC 3.5.4.10, 2.1.2.3), encoded by bin2_IDBA_re-assembly_contigs.fa_assembly.RAST.CDS.2698 and bin2_IDBA_re-assembly_contigs.fa_assembly.RAST.CDS.2329.
- H2O + IMP → Phosphate + Inosine in the cytosol. Inosine 5'-monophosphate phosphohydrolase (EC 3.1.3.5, 3.1.3.99), encoded by bin2_IDBA_re-assembly_contigs.fa_assembly.RAST.CDS.2142 and bin2_IDBA_re-assembly_contigs.fa_assembly.RAST.CDS.2142_mRNA and bin2_IDBA_re-assembly_contigs.fa_assembly.RAST.CDS.360 and bin2_IDBA_re-assembly_contigs.fa_assembly.RAST.CDS.360_mRNA.
- H2O + NAD + IMP ⇌ NADH + H+ + XMP in the cytosol. IMP:NAD+ oxidoreductase (EC 1.1.1.205), encoded by bin2_IDBA_re-assembly_contigs.fa_assembly.RAST.CDS.1358_mRNA and bin2_IDBA_re-assembly_contigs.fa_assembly.RAST.CDS.1358 and bin2_IDBA_re-assembly_contigs.fa_assembly.RAST.CDS.706.
- Phosphate + Deoxyinosine ⇌ HYXN + deoxyribose-1-phosphate in the cytosol. Deoxyinosine:orthophosphate ribosyltransferase (EC 2.4.2.4, 2.4.2.1), encoded by bin2_IDBA_re-assembly_contigs.fa_assembly.RAST.CDS.2763_mRNA and bin2_IDBA_re-assembly_contigs.fa_assembly.RAST.CDS.2763.
- Phosphate + Xanthosine ⇌ XAN + Ribose 1-phosphate in the cytosol. Xanthosine:orthophosphate ribosyltransferase (EC 2.4.2.-, 2.4.2.1), encoded by bin2_IDBA_re-assembly_contigs.fa_assembly.RAST.CDS.2763_mRNA and bin2_IDBA_re-assembly_contigs.fa_assembly.RAST.CDS.2763.
- PRPP + XAN → PPi + H+ + XMP in the cytosol. XMP:pyrophosphate phosphoribosyltransferase (EC 2.4.2.8, 2.4.2.22), encoded by bin2_IDBA_re-assembly_contigs.fa_assembly.RAST.CDS.2517 and bin2_IDBA_re-assembly_contigs.fa_assembly.RAST.CDS.2517_mRNA and bin2_IDBA_re-assembly_contigs.fa_assembly.RAST.CDS.1572_mRNA and bin2_IDBA_re-assembly_contigs.fa_assembly.RAST.CDS.1572.
- H2O + Guanosine 3',5'-bis(diphosphate) → PPi + GDP in the cytosol. guanosine-3',5'-bis(diphosphate) 3'-diphosphohydrolase (EC 3.1.7.2), encoded by bin2_IDBA_re-assembly_contigs.fa_assembly.RAST.CDS.853.
- H2O + ITP → PPi + 2 H+ + IMP in the cytosol. Inosine 5'-triphosphate pyrophosphohydrolase (EC 3.6.1.-, 3.6.1.19, 3.6.1.8), encoded by bin2_IDBA_re-assembly_contigs.fa_assembly.RAST.CDS.2387.
- H2O + AMP → Phosphate + Adenosine in the cytosol. Adenosine 5'-monophosphate phosphohydrolase (EC 3.1.3.5), encoded by bin2_IDBA_re-assembly_contigs.fa_assembly.RAST.CDS.2142 and bin2_IDBA_re-assembly_contigs.fa_assembly.RAST.CDS.2142_mRNA and bin2_IDBA_re-assembly_contigs.fa_assembly.RAST.CDS.360 and bin2_IDBA_re-assembly_contigs.fa_assembly.RAST.CDS.360_mRNA.
- H2O + AppppA ⇌ ATP + AMP + H+ in the cytosol. P1,P4-bis(5'-adenosyl)-tetraphosphate adenylohydrolase (EC 3.6.1.17, 3.6.1.61), encoded by bin2_IDBA_re-assembly_contigs.fa_assembly.RAST.CDS.2271.
- H2O + ADPribose → AMP + 2 H+ + ribose-5-phosphate in the cytosol. ADPribose ribophosphohydrolase (EC 3.6.1.21, 3.6.1.-, 3.6.1.13, 3.6.1.53), encoded by bin2_IDBA_re-assembly_contigs.fa_assembly.RAST.CDS.885_mRNA and bin2_IDBA_re-assembly_contigs.fa_assembly.RAST.CDS.885.
- ATP + Glycine + 5-Phosphoribosylamine → ADP + Phosphate + H+ + GAR in the cytosol. 5-Phospho-D-ribosylamine:glycine ligase (ADP-forming) (EC 6.3.4.13), encoded by bin2_IDBA_re-assembly_contigs.fa_assembly.RAST.CDS.2699 and bin2_IDBA_re-assembly_contigs.fa_assembly.RAST.CDS.2699_mRNA.
- Pyruvate + GTP → GDP + Phosphoenolpyruvate + H+ in the cytosol. GTP:pyruvate 2-O-phosphotransferase (EC 2.7.1.40), encoded by bin2_IDBA_re-assembly_contigs.fa_assembly.RAST.CDS.1342 and bin2_IDBA_re-assembly_contigs.fa_assembly.RAST.CDS.1342_mRNA.
- Pyruvate + dGTP ⇌ Phosphoenolpyruvate + H+ + dGDP in the cytosol. dGTP:pyruvate 2-O-phosphotransferase (EC 2.7.1.40), encoded by bin2_IDBA_re-assembly_contigs.fa_assembly.RAST.CDS.1342 and bin2_IDBA_re-assembly_contigs.fa_assembly.RAST.CDS.1342_mRNA.
- Pyruvate + dATP ⇌ Phosphoenolpyruvate + H+ + dADP in the cytosol. dATP:pyruvate 2-O-phosphotransferase (EC 2.7.1.40), encoded by bin2_IDBA_re-assembly_contigs.fa_assembly.RAST.CDS.1342 and bin2_IDBA_re-assembly_contigs.fa_assembly.RAST.CDS.1342_mRNA.
- ATP + GTP → AMP + 2 H+ + Guanosine 5'-triphosphate,3'-diphosphate in the cytosol. ATP:GTP 3'-diphosphotransferase (EC 2.7.6.5), encoded by bin2_IDBA_re-assembly_contigs.fa_assembly.RAST.CDS.853.
- ATP → PPi + H+ + cAMP in the cytosol. ATP diphosphate-lyase (cyclizing; 3',5'-cyclic-AMP-forming) (EC 4.6.1.1), encoded by bin2_IDBA_re-assembly_contigs.fa_assembly.RAST.CDS.2311_mRNA and bin2_IDBA_re-assembly_contigs.fa_assembly.RAST.CDS.2311.
- H2O + GTP → Phosphate + GDP + H+ in the cytosol. GTP phosphohydrolase (vesicle-releasing) (EC 3.6.5.1, 3.6.5.3, 3.6.5.2, 3.6.5.6, 3.6.1.15, 3.6.5.5, 3.6.1.5, 3.6.5.4), encoded by bin2_IDBA_re-assembly_contigs.fa_assembly.RAST.CDS.1304_mRNA and bin2_IDBA_re-assembly_contigs.fa_assembly.RAST.CDS.1450 and bin2_IDBA_re-assembly_contigs.fa_assembly.RAST.CDS.2100 and bin2_IDBA_re-assembly_contigs.fa_assembly.RAST.CDS.460 and bin2_IDBA_re-assembly_contigs.fa_assembly.RAST.CDS.2100_mRNA and bin2_IDBA_re-assembly_contigs.fa_assembly.RAST.CDS.1304 and bin2_IDBA_re-assembly_contigs.fa_assembly.RAST.CDS.460_mRNA and bin2_IDBA_re-assembly_contigs.fa_assembly.RAST.CDS.1450_mRNA.
- H2O + GTP → PPi + 2 H+ + GMP in the cytosol. GTP diphosphohydrolase (diphosphate-forming) (EC 3.6.1.19, 3.6.1.8), encoded by bin2_IDBA_re-assembly_contigs.fa_assembly.RAST.CDS.559 and bin2_IDBA_re-assembly_contigs.fa_assembly.RAST.CDS.559_mRNA.
- GDP + trdrd → H2O + dGDP + trdox in the cytosol. 2'-Deoxyguanosine 5'-diphosphate:oxidized-thioredoxin 2'-oxidoreductase (EC 1.17.4.1), encoded by bin2_IDBA_re-assembly_contigs.fa_assembly.RAST.CDS.1507 and bin2_IDBA_re-assembly_contigs.fa_assembly.RAST.CDS.643.
- ATP + CO2 + NH3 ⇌ ADP + 2 H+ + Carbamoylphosphate in the cytosol. ATP:carbamate phosphotransferase (EC 2.7.2.2), encoded by bin2_IDBA_re-assembly_contigs.fa_assembly.RAST.CDS.1363_mRNA and bin2_IDBA_re-assembly_contigs.fa_assembly.RAST.CDS.1363.
- H2O + ATP → PPi + AMP + 2 H+ in the cytosol. ATP diphosphohydrolase (diphosphate-forming) (EC 3.6.1.8), encoded by bin2_IDBA_re-assembly_contigs.fa_assembly.RAST.CDS.559 and bin2_IDBA_re-assembly_contigs.fa_assembly.RAST.CDS.559_mRNA.
- H2O + dITP → PPi + 2 H+ + dIMP in the cytosol. 2'-Deoxyinosine-5'-triphosphate pyrophosphohydrolase (EC 3.6.1.-, 3.6.1.19), encoded by bin2_IDBA_re-assembly_contigs.fa_assembly.RAST.CDS.2387.
- 5-Hydroxy-2-oxo-4-ureido-2,5-dihydro-1H-imidazole-5-carboxylate → CO2 + (R)-Allantoin in the cytosol. rxn04457, no gene assigned.
- ATP + H2O → ADP + Phosphate + H+ in the cytosol. ATP hydrolysis (EC 3.6.3.15, 3.6.3.12, 3.6.3.28, 3.6.1.3, 3.6.3.39, 3.6.3.29, 3.6.3.3, 3.6.3.32, 3.6.3.33, 3.6.3.23, 3.6.3.52, 3.6.3.55, 3.6.3.47, 3.6.3.11, 3.6.3.30, 3.6.3.2, 3.6.1.8, 3.6.3.20, 3.6.3.40, 3.6.3.49, 3.6.3.43, 3.6.3.8, 3.6.4.9, 3.6.3.38, 3.6.4.4, 3.6.3.50, 3.6.3.27, 3.6.3.44, 3.6.3.35, 3.6.3.34, 3.6.4.11, 3.6.3.24, 3.6.1.5, 3.6.3.26, 3.6.3.53, 3.6.3.4, 3.6.3.22, 3.6.3.41, 3.6.3.7, 3.6.4.13, 3.6.4.2, 3.6.3.10, 3.6.3.6, 3.6.3.14, 3.6.3.31, 3.6.3.37, 3.6.3.19, 3.6.3.46, 3.6.1.15, 3.6.3.42, 3.6.4.1, 3.6.3.1, 3.6.3.17, 3.6.4.12, 3.6.4.8, 3.6.3.21, 3.6.3.16, 3.6.4.7, 3.6.3.5, 3.6.4.3, 3.6.4.6, 3.6.3.54, 3.6.4.10, 3.6.3.18, 3.6.3.48, 3.6.3.25, 3.6.3.51, 3.6.3.9, 3.6.3.36, 3.6.4.5), no gene assigned.
- ATP + GDP → ADP + GTP in the cytosol. ATP:GDP phosphotransferase (EC 2.7.4.6), no gene assigned.
- H2O + AppppA → 2 ADP in the cytosol. P1,P4-bis(5'-adenosyl)-tetraphosphate nucleotidebisphosphohydrolase (EC 3.6.1.41), no gene assigned.
- H2O + dGMP → Phosphate + Deoxyguanosine in the cytosol. 2'-Deoxyguanosine 5'-monophosphate phosphohydrolase (EC 3.1.3.5), encoded by bin2_IDBA_re-assembly_contigs.fa_assembly.RAST.CDS.2142 and bin2_IDBA_re-assembly_contigs.fa_assembly.RAST.CDS.2142_mRNA and bin2_IDBA_re-assembly_contigs.fa_assembly.RAST.CDS.360 and bin2_IDBA_re-assembly_contigs.fa_assembly.RAST.CDS.360_mRNA.
- Deoxyguanosine + Triphosphate → H2O + dGTP in the cytosol. dGTP triphosphohydrolase (EC 3.1.5.1), no gene assigned.
- H2O + dGTP → PPi + 2 H+ + dGMP in the cytosol. 2'-Deoxyguanosine 5'-triphosphate diphosphohydrolase (EC 3.6.1.-, 3.6.1.19), encoded by bin2_IDBA_re-assembly_contigs.fa_assembly.RAST.CDS.559 and bin2_IDBA_re-assembly_contigs.fa_assembly.RAST.CDS.559_mRNA.
- H2O + dAMP → Phosphate + Deoxyadenosine in the cytosol. 2'-Deoxyadenosine 5'-monophosphate phosphohydrolase (EC 3.1.3.5), encoded by bin2_IDBA_re-assembly_contigs.fa_assembly.RAST.CDS.2142 and bin2_IDBA_re-assembly_contigs.fa_assembly.RAST.CDS.2142_mRNA and bin2_IDBA_re-assembly_contigs.fa_assembly.RAST.CDS.360 and bin2_IDBA_re-assembly_contigs.fa_assembly.RAST.CDS.360_mRNA.
- ATP + Deoxyadenosine → ADP + H+ + dAMP in the cytosol. ATP:deoxyadenosine 5'-phosphotransferase (EC 2.7.1.76), no gene assigned.
- ATP + H+ + dAMP → ADP + dADP in the cytosol. ATP:dAMP phosphotransferase (EC 2.7.4.3, 2.7.4.11), no gene assigned.